# Cardiolipin Biosynthesis CL(15:0/a-15:0/16:0/16:0) (SMP0300341)

Organism: Mus musculus
Category: Metabolite Pathway / Metabolic

## Description
Cardiolipin (CL) is an important component of the inner mitochondrial membrane where it constitutes about 20% of the total lipid composition. It is essential for the optimal function of numerous enzymes that are involved in mitochondrial energy metabolism (Wikipedia). Cardiolipin biosynthesis occurs mainly in the mitochondria, but there also exists an alternative synthesis route for CDP-diacylglycerol that takes place in the endoplasmic reticulum. This second route may supplement this pathway. All membrane-localized enzymes are coloured dark green in the image. First, dihydroxyacetone phosphate (or glycerone phosphate) from glycolysis is used by the cytosolic enzyme glycerol-3-phosphate dehydrogenase [NAD(+)] to synthesize sn-glycerol 3-phosphate. Second, the mitochondrial outer membrane enzyme glycerol-3-phosphate acyltransferase esterifies an acyl-group to the sn-1 position of sn-glycerol 3-phosphate to form 1-acyl-sn-glycerol 3-phosphate (lysophosphatidic acid or LPA). Third, the enzyme 1-acyl-sn-glycerol-3-phosphate acyltransferase converts LPA into phosphatidic acid (PA or 1,2-diacyl-sn-glycerol 3-phosphate) by esterifying an acyl-group to the sn-2 position of the glycerol backbone. PA is then transferred to the inner mitochondrial membrane to continue cardiolipin synthesis. Fourth, magnesium-dependent phosphatidate cytidylyltransferase catalyzes the conversion of PA into CDP-diacylglycerol. Fifth, CDP-diacylglycerol--glycerol-3-phosphate 3-phosphatidyltransferase synthesizes phosphatidylglycerophosphate (PGP). Sixth, phosphatidylglycerophosphatase and protein-tyrosine phosphatase dephosphorylates PGP to form phosphatidylglycerol (PG). Last, cardiolipin synthase catalyzes the synthesis of cardiolipin by transferring a phosphatidyl group from a second CDP-diacylglycerol to PG. It requires a divalent metal cation cofactor.

## References
PMID 3027100, PMID 3755721, PMID 3015943, PMID 1721057, PMID 16682971, PMID 16141072